One subsystem of GCA_000010425.1 (dienerlab/2026_strain_course), a genome-scale metabolic model of an organism or community that the file does not name: 6 reactions and 3 genes.

reaction | equation | compartment | EC | gene rule | PMID
glutamine racemase | L-Glutamine <=> D-Glutamine | cytosol | 5.1.1.10, 5.1.1.1 | AP009256_1_513 or AP009256_1_656 | -
serine racemase | L-Serine <=> D-Serine | cytosol | 5.1.1.10, 5.1.1.1 | AP009256_1_513 or AP009256_1_656 | -
ornithine racemase | Ornithine <=> D-Ornithine | cytosol | 5.1.1.10, 5.1.1.1 | AP009256_1_513 or AP009256_1_656 | -
2-Amino-3-mercaptopropionic acid racemase | L-Cysteine <=> D-Cysteine | cytosol | 5.1.1.10, 5.1.1.1 | AP009256_1_513 or AP009256_1_656 | -
Carbamoyl-phosphate:L-ornithine carbamoyltransferase | Carbamoylphosphate + Ornithine => Phosphate + H+ + Citrulline | cytosol | 2.1.3.3 | AP009256_1_958 | -
amino-acid racemase | L-Amino acid <=> D-Amino acid | cytosol | 5.1.1.10, 5.1.1.1 | AP009256_1_513 or AP009256_1_656 | -

Subsystem: L-ornithine degradation II (Stickland reaction)